One subsystem of 1189613.3 (emmamglass/ProbioticsAndWomensHealth), a genome-scale metabolic model of Staphylococcus massiliensis CCUG 55927: 3 reactions and 5 genes.
The model file names no subsystems; reactions are grouped by the subsystem or pathway that their identifiers have in BiGG, VMH, KEGG or MetaCyc, so a group may be only a fragment of its pathway.
The model names genes by KEGG entries, such as scap:AYP1020_1309. These are probably homologs, not this organism's own genes.

1. rxn06890, EC 1.2.1.3
   cis-3-Chloroallyl aldehyde + H2O => cis-3-Chloroacrylic acid + 3 H+  (cytosol)
   Genes: scap:AYP1020_1309 or sld:T261_0279 or scoh:BZ166_08815 or sfq:C7J90_04995

2. Chloroacetaldehyde:NAD+ oxidoreductase, EC 1.2.1.-, 1.2.1.3
   2-Chloroethanal + H2O + NAD <=> Chloroacetic acid + NADH + 2 H+  (cytosol)
   Genes: scap:AYP1020_1309 or sld:T261_0279 or scoh:BZ166_08815 or sfq:C7J90_04995

3. Reduced Ferredoxin:Acetylene Oxidoreductase (Atp-Hydrolysing), EC 1.18.6.1
   Ethyne + H2O + ATP + H+ + Reducedferredoxin <=> Ethylene + ADP + Phosphate + Oxidizedferredoxin  (cytosol)
   Genes: mja:MJ_0879

Subsystem: Chloroalkane and chloroalkene degradation